One subsystem of Generated by homology with MetaCyc database (JunGeng/Microbiota-D3), a genome-scale metabolic model of Collinsella aerofaciens ATCC 25986: 3 reactions and 3 genes.

1. adenine phosphoribosyltransferase, EC 2.4.2.7
   adenine + 5-phospho-alpha-D-ribose 1-diphosphate => AMP + diphosphate  (system)
   Genes: GXM19_RS02875 [WP_006235999.1]

2. adenine deaminase, EC 3.5.4.2
   adenine + H+ + H2O => ammonium + hypoxanthine  (system)
   Genes: GXM19_RS05005 [WP_006235285.1]

3. hypoxanthine phosphoribosyltransferase, EC 2.4.2.8
   hypoxanthine + 5-phospho-alpha-D-ribose 1-diphosphate => IMP + diphosphate  (system)
   Genes: hpt [WP_006235600.1]

Genes: hpt, GXM19_RS02875, GXM19_RS05005

Subsystem: adenine salvage